Inorganic Ion Transport and Metabolism in an organism or community that the file does not name
Subsystem of SRR9219891.asm1 (Gibbons-Lab/2021_microbiome_course_data), a genome-scale metabolic model of an organism or community that the file does not name. It holds 110 reactions and 115 genes.
The model file names no subsystems; reactions are grouped by the subsystem or pathway that their identifiers have in BiGG, VMH, KEGG or MetaCyc, so a group may be only a fragment of its pathway.

1. Arsenate reductase (ASR), EC 1.20.4.1
   Arsenate + 2 Reduced glutathione + 2 H+ → Arsenite + Oxidized glutathione + H2O  (cytosol)
   Genes: k141_60_225 or (k141_28_24 and k141_40_443)

2. Calcium (Ca+2) transport out via proton antiport (periplasm) (CA2t3pp)
   Calcium [cytosol] + H+ [periplasm] → Calcium [periplasm] + H+ [cytosol]
   Genes: k141_40_219

3. Calcium / sodium antiporter (1:1) (CAt6pp)
   Calcium [cytosol] + Sodium [periplasm] ⇌ Calcium [periplasm] + Sodium [cytosol]
   Genes: k141_94_74

4. Coprogen(Fe(III)) reductase (CPGNR1)
   2 Coprogen + FADH2 → 2 Coprogen unloaded (no Fe(III)) + FAD + 2 Fe2+ + 2 H+  (cytosol)

5. Coprogen unloaded secretion (CPGNUtpp)
   Coprogen unloaded (no Fe(III)) [cytosol] + H+ [periplasm] → Coprogen unloaded (no Fe(III)) [periplasm] + H+ [cytosol]

6. Coprogen unloaded secretion (extracellular) (CPGNUtex)
   Coprogen unloaded (no Fe(III)) [periplasm] + H+ [periplasm] → Coprogen unloaded (no Fe(III)) [extracellular space] + H+ [cytosol]

7. Iron (Fe+2) transport out via proton antiport (periplasm) (FE2t3pp)
   Fe2+ [cytosol] + H+ [periplasm] → Fe2+ [periplasm] + H+ [cytosol]
   Genes: k141_62_60

8. Iron (II) transport via ABC system (periplasm) (FE2abcpp)
   ATP [cytosol] + Fe2+ [periplasm] + H2O [cytosol] → ADP [cytosol] + Fe2+ [cytosol] + H+ [cytosol] + Phosphate [cytosol]
   Genes: k141_28_117 or (k141_40_312 and k141_40_313 and k141_40_314 and k141_40_315)

9. Iron (II) transport in via proton symport (periplasm) (FE2t2pp)
   Fe2+ [periplasm] + H+ [periplasm] → Fe2+ [cytosol] + H+ [cytosol]
   Genes: k141_60_150

10. Iron (+2) transport in via permease (no H+) (FE2tpp)
   Fe2+ [periplasm] → Fe2+ [cytosol]
   Genes: k141_94_216

11. Ferroxidase (FEROpp), EC 1.16.3.1
   4 Fe2+ + 4 H+ + O2 → 4 Iron (Fe3+) + 2 H2O  (periplasm)
   Genes: k141_102_12 or k141_10_4

12. Iron (III) transport via ABC system (periplasm to cytoplasm) (FE3abcpp), EC 3.6.3.30
   ATP [cytosol] + Iron (Fe3+) [periplasm] + H2O [cytosol] → ADP [cytosol] + Iron (Fe3+) [cytosol] + H+ [cytosol] + Phosphate [cytosol]
   Genes: k141_111_258 or (k141_111_258 and k141_96_36) or (k141_60_173 and k141_76_126) or (k141_60_173 and k141_76_43)

13. Cuprous Oxidase (Cu+1) (CU1Opp), EC 1.16.3
   4 Cu+ + 4 H+ + O2 → 4 Copper + 2 H2O  (periplasm)
   Genes: k141_102_12

14. Copper transport in via permease (no H+) (CU2tpp)
   Copper [periplasm] → Copper [cytosol]
   Genes: k141_94_216

15. Copper (Cu+2) ABC transporter (periplasm) (CU2abcpp), EC 3.6.3.4
   ATP [cytosol] + Copper [cytosol] + H2O [cytosol] → ADP [cytosol] + Copper [periplasm] + H+ [cytosol] + Phosphate [cytosol]
   Genes: k141_22_17 or k141_28_59

16. Cyanide sulfurtransferase (periplasmic) (CYANSTpp), EC 2.8.1.1
   Hydrogen cyanide + Thiosulfate → H+ + Sulfite + Thiocyanate  (periplasm)
   Genes: k141_111_259 or k141_40_50

17. 23dhbsz3  Fe III import (DHBSZ3FEtonex)
   2-3-dihydroxybenzoylserine trimer-Fe-III [extracellular space] + H+ [periplasm] → 2-3-dihydroxybenzoylserine trimer-Fe-III [periplasm] + H+ [cytosol]
   Genes: (k141_40_178 and k141_52_153 and k141_94_263 and k141_94_264) or (k141_40_178 and k141_84_78 and k141_94_263 and k141_94_264)

18. 23dhbsz3 Fe III transport via ABC system periplasm (DHBSZ3FEabcpp)
   ATP [cytosol] + 2-3-dihydroxybenzoylserine trimer-Fe-III [periplasm] + H2O [cytosol] → ADP [cytosol] + 2-3-dihydroxybenzoylserine trimer-Fe-III [cytosol] + H+ [cytosol] + Phosphate [cytosol]
   Genes: k141_52_144 and k141_52_146 and k141_52_147 and k141_52_148

19. Fe(III)-(2,3-dihydroxybenzoylserine)3 reductase via NADPH (FE3DHBZS3R)
   2 2-3-dihydroxybenzoylserine trimer-Fe-III + NADPH → 2 2-3-dihydroxybenzoylserine trimer + 2 Fe2+ + 3 H+ + NADP+  (cytosol)
   Genes: k141_94_188

20. 23DHBS polymer hydrolase (DHBZS3H)
   2-3-dihydroxybenzoylserine trimer + H2O → 2-3-dihydroxybenzoylserine dimer + 2,3-dihydroxybenzoylserine + H+  (cytosol)
   Genes: k141_52_152

21. 23DHBS polymer hydrolase (DHBZS2H)
   2-3-dihydroxybenzoylserine dimer + H2O → 2 2,3-dihydroxybenzoylserine + H+  (cytosol)
   Genes: k141_52_152

22. Fe3dhbzs3 Fe III reduction and offloading (FEDHBZS3R1)
   FADH2 + 2 2-3-dihydroxybenzoylserine trimer-Fe-III → 2 2-3-dihydroxybenzoylserine trimer + FAD + 2 Fe2+ + 4 H+  (cytosol)
   Genes: k141_52_152

23. Fe3dhbzs3 Fe III reduction and offloading (FEDHBZS3R2)
   2 2-3-dihydroxybenzoylserine trimer-Fe-III + Reduced FMN → 2 2-3-dihydroxybenzoylserine trimer + 2 Fe2+ + FMN C17H19N4O9P + 4 H+  (cytosol)
   Genes: k141_52_152

24. Fe3dhbzs3 Fe III reduction and offloading (FEDHBZS3R3)
   2 2-3-dihydroxybenzoylserine trimer-Fe-III + Reduced riboflavin → 2 2-3-dihydroxybenzoylserine trimer + 2 Fe2+ + 4 H+ + Riboflavin C17H20N4O6  (cytosol)
   Genes: k141_52_152

25. FMNH2-dependent monooxygenase (FDMO), EC 1.14.14.5
   Reduced FMN + Isethionic acid + O2 → FMN C17H19N4O9P + Glycolaldehyde + H2O + H+ + Sulfite  (cytosol)
   Genes: k141_40_547

26. FMNH2-dependent monooxygenase (methanesulfonate) (FDMO2), EC 1.14.14.34, 1.14.14.5
   Reduced FMN + Methanesulfonate + O2 → Formaldehyde + FMN C17H19N4O9P + H2O + H+ + Sulfite  (cytosol)
   Genes: k141_40_547

27. FMNH2-dependent monooxygenase (ethanesulfonate) (FDMO3)
   Ethanesulfonate + Reduced FMN + O2 → Acetaldehyde + FMN C17H19N4O9P + H2O + H+ + Sulfite  (cytosol)
   Genes: k141_40_547

28. FMNH2-dependent monooxygenase (butanesulfonate) (FDMO4), EC 1.14.14.5
   Butanesulfonate + Reduced FMN + O2 → Butanal + FMN C17H19N4O9P + H2O + H+ + Sulfite  (cytosol)
   Genes: k141_40_547

29. FMNH2-dependent monooxygenase (sulfoacetate) (FDMO6)
   Reduced FMN + O2 + Sulfoacetate → FMN C17H19N4O9P + Glyoxylate + H2O + H+ + Sulfite  (cytosol)
   Genes: k141_40_547

30. Ferric-dicitrate reductase via nadph (FE3DCITR5)
   2 Fe(III)dicitrate + NADPH → 4 Citrate + 2 Fe2+ + H+ + NADP+  (cytosol)
   Genes: k141_94_188

31. Iron transport from ferric-dicitrate via ABC system (periplasm) (FE3DCITabcpp)
   ATP [cytosol] + Fe(III)dicitrate [periplasm] + H2O [cytosol] → ADP [cytosol] + 2 Citrate [cytosol] + Iron (Fe3+) [cytosol] + H+ [cytosol] + Phosphate [cytosol]
   Genes: k141_102_45 or (k141_40_272 and k141_40_273) or (k141_102_45 and k141_102_46 and k141_102_47) or (k141_26_10 and k141_26_11 and k141_26_12 and k141_26_9)

32. Ferric 2,3-dihydroxybenzoylserine transport via ABC system (periplasm) (FE3DHBZSabcpp)
   ATP [cytosol] + Ferric 2,3-dihydroxybenzoylserine [periplasm] + H2O [cytosol] → ADP [cytosol] + Ferric 2,3-dihydroxybenzoylserine [cytosol] + H+ [cytosol] + Phosphate [cytosol]
   Genes: k141_52_144 and k141_52_146 and k141_52_147 and k141_52_148

33. Release of Fe(III) from ferric 2,3-dihydroxybenzoylserine (FE3DHBZR)
   Ferric 2,3-dihydroxybenzoylserine → 2,3-dihydroxybenzoylserine + Iron (Fe3+)  (cytosol)

34. Ferric-dicitrate transport via ABC system (periplasm) (FE3HOXabcpp)
   ATP [cytosol] + Fe(III)hydroxamate [periplasm] + H2O [cytosol] → ADP [cytosol] + Fe(III)hydroxamate [cytosol] + H+ [cytosol] + Phosphate [cytosol]
   Genes: k141_102_45 and k141_102_46 and k141_102_47

35. Fe(III)hydroxamate reductase (FE3HOXR1)
   FADH2 + 2 Fe(III)hydroxamate → FAD + 2 Fe2+ + 2 Fe(III)hydoxamate, unloaded + 2 H+  (cytosol)

36. Fe(III)hydroxamate unloaded secretion (FE3HOXUtex)
   Fe(III)hydoxamate, unloaded [cytosol] + H+ [periplasm] → Fe(III)hydoxamate, unloaded [periplasm] + H+ [cytosol]

37. Fe(III)hydroxamate unloaded secretion (extracellular) (FE3HOXUtpp)
   Fe(III)hydoxamate, unloaded [periplasm] + H+ [periplasm] → Fe(III)hydoxamate, unloaded [extracellular space] + H+ [cytosol]

38. Fe-enterobactin transport via ABC system (periplasm) (FEENTERabcpp), EC 3.6.3.34
   ATP [cytosol] + Fe-enterobactin [periplasm] + H2O [cytosol] → ADP [cytosol] + Fe-enterobactin [cytosol] + H+ [cytosol] + Phosphate [cytosol]
   Genes: k141_52_144 and k141_52_146 and k141_52_147 and k141_52_148

39. Enterochelin Esterase (Fe containing) (ENTERES2)
   Fe-enterobactin + 3 H2O → 3 2,3-dihydroxybenzoylserine + Iron (Fe3+) + 2 H+  (cytosol)
   Genes: k141_52_152

40. Enterochelin Esterase (Fe containing) (FEENTERES)
   Fe-enterobactin + H2O + H+ → 2-3-dihydroxybenzoylserine trimer-Fe-III  (cytosol)
   Genes: k141_52_152

41. Fe-enterobactin reduction (Fe(III)-unloading) (FEENTERR1)
   FADH2 + 2 Fe-enterobactin → 2 Enterochelin + FAD + 2 Fe2+ + 2 H+  (cytosol)
   Genes: k141_52_152

42. Enterochelin Esterase (ENTERES), EC 3.1.1
   Enterochelin + 3 H2O → 3 2,3-dihydroxybenzoylserine + 2 H+  (cytosol)
   Genes: k141_52_152

43. Enterobactin hydrolase (ENTERH)
   Enterochelin + H2O → 2-3-dihydroxybenzoylserine trimer  (cytosol)
   Genes: k141_52_152

44. Fe-enterobactin reduction (Fe(III)-unloading) (FEENTERR2)
   2 Fe-enterobactin + Reduced FMN → 2 Enterochelin + 2 Fe2+ + FMN C17H19N4O9P + 2 H+  (cytosol)
   Genes: k141_52_152

45. Fe-enterobactin reduction (Fe(III)-unloading) (FEENTERR3)
   2 Fe-enterobactin + Reduced riboflavin → 2 Enterochelin + 2 Fe2+ + 2 H+ + Riboflavin C17H20N4O6  (cytosol)
   Genes: k141_52_152

46. Fe-enterobactin reduction via nadph (FEENTERR4)
   2 Fe-enterobactin + NADPH → 2 Enterochelin + 2 Fe2+ + H+ + NADP+  (cytosol)
   Genes: k141_94_188

47. Enterochelin transport (secretion periplasm) (FEENTERtex)
   Enterochelin [periplasm] + H+ [periplasm] → Enterochelin [extracellular space] + H+ [cytosol]
   Genes: k141_94_223

48. Ferroxamine transport via ABC system (periplasm) (FEOXAMabcpp)
   ATP [cytosol] + Generic ferrioxamine-Fe-III [periplasm] + H2O [cytosol] → ADP [cytosol] + Generic ferrioxamine-Fe-III [cytosol] + H+ [cytosol] + Phosphate [cytosol]
   Genes: k141_102_45 or (k141_40_272 and k141_40_273) or (k141_102_45 and k141_102_46 and k141_102_47)

49. Ferroxamine reductase (FEOXAMR1)
   FADH2 + 2 Generic ferrioxamine-Fe-III → FAD + 2 Fe2+ + 2 Ferroxamine minus Fe(3) + 2 H+  (cytosol)
   Genes: k141_76_149 or k141_97_93

50. Ferroxamine (minus Fe3) secretion (to periplasm) (FEOXAMUtpp)
   Ferroxamine minus Fe(3) [cytosol] + H+ [periplasm] → Ferroxamine minus Fe(3) [periplasm] + H+ [cytosol]

51. Ferroxamine (minus Fe3) secretion (to extracellular) (FEOXAMUtex)
   Ferroxamine minus Fe(3) [periplasm] + H+ [periplasm] → Ferroxamine minus Fe(3) [extracellular space] + H+ [cytosol]

52. Ferroxamine reductase (FEOXAMR2)
   2 Generic ferrioxamine-Fe-III + Reduced FMN → 2 Fe2+ + 2 Ferroxamine minus Fe(3) + FMN C17H19N4O9P + 2 H+  (cytosol)
   Genes: k141_76_149 or k141_97_93

53. Ferroxamine reductase (FEOXAMR3)
   2 Generic ferrioxamine-Fe-III + Reduced riboflavin → 2 Fe2+ + 2 Ferroxamine minus Fe(3) + 2 H+ + Riboflavin C17H20N4O6  (cytosol)
   Genes: k141_76_149 or k141_97_93

54. Mercury (Hg+2) ABC transporter (periplasm) (HG2abcpp)
   ATP [cytosol] + H2O [cytosol] + Mercury charged 2 [cytosol] → ADP [cytosol] + H+ [cytosol] + Mercury charged 2 [periplasm] + Phosphate [cytosol]
   Genes: k141_28_59

55. Mercury (Hg+2) transport out via proton antiport (periplasm) (HG2t3pp)
   H+ [periplasm] + Mercury charged 2 [cytosol] → H+ [cytosol] + Mercury charged 2 [periplasm]
   Genes: k141_62_60

56. Magnesium (+2) transport in via diffusion (MG2tpp)
   Magnesium [periplasm] → Magnesium [cytosol]
   Genes: k141_40_17 or k141_97_48

57. Magnesium (Mg+2) ABC transporter (ubtake, periplasm) (MG2uabcpp), EC 3.6.3.2
   ATP [cytosol] + H2O [cytosol] + Magnesium [periplasm] → ADP [cytosol] + H+ [cytosol] + Magnesium [cytosol] + Phosphate [cytosol]
   Genes: k141_28_12 or k141_86_10

58. Molybdate transport via ABC system (periplasm) (MOBDabcpp), EC 3.6.3.29
   ATP [cytosol] + H2O [cytosol] + Molybdate [periplasm] → ADP [cytosol] + H+ [cytosol] + Molybdate [cytosol] + Phosphate [cytosol]
   Genes: k141_117_110 or (k141_117_109 and k141_117_110) or (k141_117_109 and k141_117_110 and k141_117_111) or (k141_60_173 and k141_60_174 and k141_60_175) or (k141_60_173 and k141_60_174 and k141_60_175 and k141_60_176) or (k141_60_173 and k141_60_174 and k141_60_175 and k141_62_63)

59. Nitrious oxide transport (diffusion) (N2Otpp)
   Nitrous oxide [periplasm] ⇌ Nitrous oxide [cytosol]
   Genes: none (spontaneous)

60. Sodium proton antiporter (H:NA is 1.5) (periplasm) (NAt3_1p5pp)
   3 H+ [periplasm] + 2 Sodium [cytosol] → 3 H+ [cytosol] + 2 Sodium [periplasm]
   Genes: k141_40_286

61. Sodium proton antiporter (H:NA is 2) (periplasm) (NAt3_2pp)
   2 H+ [periplasm] + Sodium [cytosol] → 2 H+ [cytosol] + Sodium [periplasm]
   Genes: k141_76_97

62. Sodium transport out via proton antiport (cytoplasm to periplasm) (NAt3pp)
   H+ [periplasm] + Sodium [cytosol] → H+ [cytosol] + Sodium [periplasm]
   Genes: k141_117_33 or k141_22_26 or k141_28_171 or k141_40_219 or k141_40_281

63. Ammonia reversible transport (periplasm) (NH4tpp)
   Ammonium [periplasm] ⇌ Ammonium [cytosol]
   Genes: k141_22_52 (can also be spontaneous)

64. NO transport (diffusion) (NOtpp)
   Nitric oxide [periplasm] ⇌ Nitric oxide [cytosol]
   Genes: none (spontaneous)

65. O2 transport via diffusion (periplasm) (O2tpp)
   O2 [periplasm] ⇌ O2 [cytosol]
   Genes: none (spontaneous)

66. Phosphate reversible transport via symport (periplasm) (PIt2rpp)
   H+ [periplasm] + Phosphate [periplasm] → H+ [cytosol] + Phosphate [cytosol]
   Genes: k141_100_55 or k141_28_33

67. Phosphate export via facillated diffusion (periplasm) (PItpp)
   Phosphate [cytosol] → Phosphate [periplasm]
   Genes: k141_44_80

68. Phosphate transport via ABC system (uptake, periplasm) (PIuabcpp), EC 3.6.3.27
   ATP [cytosol] + H2O [cytosol] + Phosphate [periplasm] → ADP [cytosol] + H+ [cytosol] + 2 Phosphate [cytosol]
   Genes: (k141_95_191 and k141_95_192 and k141_95_193) or (k141_95_191 and k141_95_192 and k141_95_193 and k141_95_194) or (k141_28_99 and k141_95_191 and k141_95_192 and k141_95_193 and k141_95_194)

69. Salmochelin s2 Fe III import (SALCHS2FEtonex)
   H+ [periplasm] + Salmochelin-S2-Fe-III [extracellular space] → H+ [cytosol] + Salmochelin-S2-Fe-III [periplasm]
   Genes: k141_52_153

70. Salmochelin s2 Fe III transport via ABC system periplasm (SALCHS2FEabcpp)
   ATP [cytosol] + H2O [cytosol] + Salmochelin-S2-Fe-III [periplasm] → ADP [cytosol] + H+ [cytosol] + Phosphate [cytosol] + Salmochelin-S2-Fe-III [cytosol]
   Genes: k141_52_144 and k141_52_146 and k141_52_147 and k141_52_148

71. Salmochelin s2 Fe III reduction and offloading (SALCHS2FER1)
   FADH2 + 2 Salmochelin-S2-Fe-III → FAD + 2 Fe2+ + 4 H+ + 2 Salmochelin-S2  (cytosol)

72. Salmochelin s2 hydrolase (SALCHS2H)
   H2O + Salmochelin-S2 → Salmochelin-S1 + Salmochelin-SX  (cytosol)

73. Salmochelin s1 hydrolase (SALCHS1H)
   H2O + Salmochelin-S1 → 2,3-dihydroxybenzoylserine + Salmochelin-SX + H+  (cytosol)

74. Salmochelin S4 Fe III transport via ABC system periplasm (SALCHS4FEabcpp)
   ATP [cytosol] + H2O [cytosol] + Salmochelin-S4-Fe-III [periplasm] → ADP [cytosol] + H+ [cytosol] + Phosphate [cytosol] + Salmochelin-S4-Fe-III [cytosol]
   Genes: k141_52_144 and k141_52_146 and k141_52_147 and k141_52_148

75. Salmochelin S4 Fe III reduction Fe III unloading (SALCHS4FER1)
   FADH2 + 2 Salmochelin-S4-Fe-III → FAD + 2 Fe2+ + 4 H+ + 2 Salmochelin-S4  (cytosol)

76. Salmochelin S4 transport secretion periplasm (SALCHS4tex)
   H+ [periplasm] + Salmochelin-S4 [periplasm] → H+ [cytosol] + Salmochelin-S4 [extracellular space]

77. Selenite transport via diffusion, cytosol (SELTt)
   Selenite [extracellular space] ⇌ Selenite [cytosol]

78. Selenatenate transport via ABC system (periplasm) (SELabcpp)
   ATP [cytosol] + H2O [cytosol] + Selenate [periplasm] → ADP [cytosol] + H+ [cytosol] + Phosphate [cytosol] + Selenate [cytosol]
   Genes: (k141_22_132 and k141_22_133 and k141_22_134) or (k141_40_546 and k141_40_548 and k141_40_549) or (k141_60_173 and k141_60_175 and k141_62_63) or (k141_60_173 and k141_60_174 and k141_60_175 and k141_60_176) or (k141_60_173 and k141_60_174 and k141_60_175 and k141_62_63)

79. Selenate reductase (SELR)
   Menaquinol 8 + Selenate → H2O + Menaquinone 8 + Selenite  (cytosol)
   Genes: k141_61_65 or (k141_111_50 and k141_111_51) or (k141_111_47 and k141_111_50 and k141_111_51)

80. Selenate transport via proton symport (periplasm) (SELtpp)
   2 H+ [periplasm] + Selenate [periplasm] → 2 H+ [cytosol] + Selenate [cytosol]
   Genes: k141_60_173 and k141_60_174 and k141_60_175 and k141_60_176

81. Selenite ABC transporter (periplasm) (SLNTabcpp)
   ATP [cytosol] + H2O [cytosol] + Selenite [periplasm] → ADP [cytosol] + H+ [cytosol] + Phosphate [cytosol] + Selenite [cytosol]
   Genes: (k141_60_173 and k141_60_174 and k141_60_175 and k141_60_176) or (k141_60_173 and k141_60_174 and k141_60_175 and k141_62_63)

82. Selenite transport via proton symport (periplasm) (SLNTtpp)
   H+ [periplasm] + Selenite [periplasm] → H+ [cytosol] + Selenite [cytosol]
   Genes: k141_60_173 and k141_60_174 and k141_60_175 and k141_60_176

83. Sulfate transport in via proton symport (periplasm to cytoplasm) (SO4t2pp)
   H+ [periplasm] + Sulfate [periplasm] → H+ [cytosol] + Sulfate [cytosol]
   Genes: k141_40_230 or k141_60_165

84. Sulfate transport via ABC system (periplasm) (SULabcpp), EC 3.6.3.25
   ATP [cytosol] + H2O [cytosol] + Sulfate [periplasm] → ADP [cytosol] + H+ [cytosol] + Phosphate [cytosol] + Sulfate [cytosol]
   Genes: (k141_117_109 and k141_117_110 and k141_117_111) or (k141_60_173 and k141_60_174 and k141_60_175) or (k141_60_173 and k141_60_174 and k141_60_175 and k141_60_176) or (k141_60_173 and k141_60_174 and k141_60_175 and k141_62_63)

85. Thiosulfate transport via ABC system (periplasm) (TSULabcpp), EC 3.6.3.25
   ATP [cytosol] + H2O [cytosol] + Thiosulfate [periplasm] → ADP [cytosol] + H+ [cytosol] + Phosphate [cytosol] + Thiosulfate [cytosol]
   Genes: (k141_60_173 and k141_60_174 and k141_60_175) or (k141_60_173 and k141_60_174 and k141_60_175 and k141_60_176) or (k141_60_173 and k141_60_174 and k141_60_175 and k141_62_63)

86. Cadmium (Cd+2) ABC transporter (periplasm) (CD2abcpp), EC 3.6.3.3, 3.6.3.46
   ATP [cytosol] + Cadmium [cytosol] + H2O [cytosol] → ADP [cytosol] + Cadmium [periplasm] + H+ [cytosol] + Phosphate [cytosol]
   Genes: k141_28_59

87. Cadmium (+2) transport in via permease (no H+) (CD2tpp)
   Cadmium [periplasm] → Cadmium [cytosol]
   Genes: k141_94_216

88. Cadmium (Cd+2) transport out via proton antiport (periplasm) (CD2t3pp)
   Cadmium [cytosol] + H+ [periplasm] → Cadmium [periplasm] + H+ [cytosol]
   Genes: k141_117_122 or k141_62_60

89. Chloride transport out via proton antiport (2:1) (periplasm) (CLt3_2pp)
   2 Chloride [cytosol] + H+ [periplasm] → 2 Chloride [periplasm] + H+ [cytosol]
   Genes: k141_102_49 or k141_111_53

90. Chloride ion transport in via diffusion (periplasm) (CLtipp)
   Chloride [periplasm] → Chloride [cytosol]
   Genes: k141_111_53

91. Cobalt (Co+2) ABC transporter (periplasm) (COBALT2abcpp)
   ATP [cytosol] + Co2+ [cytosol] + H2O [cytosol] → ADP [cytosol] + Co2+ [periplasm] + H+ [cytosol] + Phosphate [cytosol]
   Genes: k141_28_59 or (k141_111_142 and k141_61_111)

92. Cobalt transport in via permease (no H+) (COBALT2tpp)
   Co2+ [periplasm] → Co2+ [cytosol]
   Genes: k141_40_17 or k141_94_216 or k141_97_48

93. Cobalt (Co+2) transport out via proton antiport (periplasm) (COBALT2t3pp)
   Co2+ [cytosol] + H+ [periplasm] → Co2+ [periplasm] + H+ [cytosol]
   Genes: k141_117_122 or k141_62_60

94. Cobalt II transport via ABC system periplasm I (Cobalt2abcppI)
   ATP [cytosol] + Co2+ [periplasm] + H2O [cytosol] → ADP [cytosol] + Co2+ [cytosol] + H+ [cytosol] + Phosphate [cytosol]
   Genes: k141_61_111 or k141_84_33 or (k141_111_142 and k141_61_111)

95. Potassium ABC transporter (periplasm) (Kabcpp), EC 3.6.3.10, 3.6.3.12
   ATP [cytosol] + H2O [cytosol] + Potassium [periplasm] → ADP [cytosol] + H+ [cytosol] + Potassium [cytosol] + Phosphate [cytosol]
   Genes: (k141_52_45 and k141_52_46 and k141_52_47) or (k141_52_45 and k141_52_46 and k141_52_47 and k141_52_48)

96. Potassium transport out via proton antiport (periplasm) (Kt3pp)
   H+ [periplasm] + Potassium [cytosol] → H+ [cytosol] + Potassium [periplasm]
   Genes: k141_117_33 or k141_22_26 or k141_28_171 or k141_40_219 or k141_40_281 or k141_60_43 or k141_76_69

97. Potassium transport in via proton symport (periplasm) (Kt2pp)
   H+ [periplasm] + Potassium [periplasm] → H+ [cytosol] + Potassium [cytosol]
   Genes: k141_10_51 or k141_40_180 or k141_95_213 or (k141_10_51 and k141_40_60) or (k141_10_51 and k141_97_98) or (k141_10_51 and k141_40_60 and k141_97_98)

98. Manganese (Mn+2) transport out via proton antiport (periplasm) (MN2t3pp)
   H+ [periplasm] + Manganese [cytosol] → H+ [cytosol] + Manganese [periplasm]
   Genes: k141_117_122 or k141_62_60

99. Manganese transport in via permease (no H+) (MN2tpp)
   Manganese [periplasm] → Manganese [cytosol]
   Genes: k141_94_216

100. Manganese Mn2 transport via ABC system periplasm (MNabc_1), EC 3.6.3.35
   ATP [cytosol] + H2O [cytosol] + Manganese [periplasm] → ADP [cytosol] + H+ [cytosol] + Manganese [cytosol] + Phosphate [cytosol]
   Genes: k141_111_354 or (k141_111_355 and k141_40_313) or (k141_40_312 and k141_40_313 and k141_40_314) or (k141_40_312 and k141_40_313 and k141_40_314 and k141_40_315)

101. Nickle (Ni+2) ABC transporter (periplasm) (NI2abcpp), EC 3.6.3.24
   ATP [cytosol] + H2O [cytosol] + Nickel [cytosol] → ADP [cytosol] + H+ [cytosol] + Nickel [periplasm] + Phosphate [cytosol]
   Genes: k141_28_48 or k141_28_49 or k141_28_59

102. Nickel (+2) transport in via permease (no H+) (NI2tpp)
   Nickel [periplasm] → Nickel [cytosol]
   Genes: k141_40_17 or k141_97_48

103. Nickle (Ni+2) transport out via proton antiport (periplasm) (NI2t3pp)
   H+ [periplasm] + Nickel [cytosol] → H+ [cytosol] + Nickel [periplasm]
   Genes: k141_117_122 or k141_62_60

104. Nickel transport via ABC system (uptake, periplasm) (NI2uabcpp), EC 3.6.3.24
   ATP [cytosol] + H2O [cytosol] + Nickel [periplasm] → ADP [cytosol] + H+ [cytosol] + Nickel [cytosol] + Phosphate [cytosol]
   Genes: k141_28_52 or k141_86_10 or (k141_111_142 and k141_61_111) or (k141_28_48 and k141_28_49 and k141_28_50 and k141_28_51 and k141_28_52)

105. Nitrite transport in via proton symport, reversible (periplasm) (NO2t2rpp)
   H+ [periplasm] + Nitrite [periplasm] → H+ [cytosol] + Nitrite [cytosol]
   Genes: k141_28_154 or k141_40_211 or k141_60_110 or k141_96_17

106. Nitrate transport in via nitrite antiport (periplasm) (NO3t7pp)
   Nitrite [cytosol] + Nitrate [periplasm] → Nitrite [periplasm] + Nitrate [cytosol]
   Genes: k141_40_211 or k141_96_17

107. Zinc (Zn+2) ABC transporter, efflux (periplasm) (ZN2abcpp), EC 3.6.3.5
   ATP [cytosol] + H2O [cytosol] + Zinc [cytosol] → ADP [cytosol] + H+ [cytosol] + Phosphate [cytosol] + Zinc [periplasm]
   Genes: k141_28_59

108. Zinc transport in via permease (no H+) (ZN2tpp)
   Zinc [periplasm] → Zinc [cytosol]
   Genes: k141_94_216

109. Zinc (Zn+2) transport out via proton antiport (periplasm) (ZN2t3pp)
   H+ [periplasm] + Zinc [cytosol] → H+ [cytosol] + Zinc [periplasm]
   Genes: k141_117_122 or k141_62_60

110. Zinc (Zn+2) transport via ABC system (periplasm) (ZNabcpp), EC 3.6.3.5
   ATP [cytosol] + H2O [cytosol] + Zinc [periplasm] → ADP [cytosol] + H+ [cytosol] + Phosphate [cytosol] + Zinc [cytosol]
   Genes: k141_111_354 or (k141_111_353 and k141_111_355) or (k141_111_355 and k141_40_313) or (k141_111_353 and k141_111_354 and k141_111_355)